One subsystem of EMBL GEMs Paenibacillus ihumii AT5, a genome-scale metabolic model of Paenibacillus ihumii AT5: 7 reactions and 10 genes.
The model file names no subsystems; reactions are grouped by the subsystem or pathway that their identifiers have in BiGG, VMH, KEGG or MetaCyc, so a group may be only a fragment of its pathway.

1. Histidinol-phosphate transaminase, EC 2.6.1.9
   L-Glutamate + 3-(Imidazol-4-yl)-2-oxopropyl phosphate → 2-Oxoglutarate + L-Histidinol phosphate  (cytosol)
   Genes: WP_055107205.1

2. Histidinol-phosphatase, EC 3.1.3.15
   H2O + L-Histidinol phosphate → L-Histidinol + Phosphate  (cytosol)
   Genes: WP_055106511.1 or WP_083484741.1

3. Histidinol dehydrogenase, EC 1.1.1.23
   H2O + L-Histidinol + 2 NAD+ → 3 H+ + L-Histidine + 2 NADH  (cytosol)
   Genes: WP_055105475.1

4. 1-(5-phosphoribosyl)-5-[(5-phosphoribosylamino)methylideneamino)imidazole-4-carboxamide isomerase, EC 5.3.1.16
   1-(5-Phosphoribosyl)-5-[(5-phosphoribosylamino)methylideneamino]imidazole-4-carboxamide ⇌ 5-[(5-phospho-1-deoxyribulos-1-ylamino)methylideneamino]-1-(5-phosphoribosyl)imidazole-4-carboxamide  (cytosol)
   Genes: WP_055105420.1 or WP_055105477.1

5. Phosphoribosylpyrophosphate synthetase, EC 2.7.6.1
   ATP + Alpha-D-Ribose 5-phosphate ⇌ AMP + H+ + 5-Phospho-alpha-D-ribose 1-diphosphate  (cytosol)
   Genes: WP_055105480.1 or WP_055105514.1

6. ATP phosphoribosyltransferase, EC 2.4.2.17
   ATP + 5-Phospho-alpha-D-ribose 1-diphosphate → Diphosphate + 1-(5-Phosphoribosyl)-ATP  (cytosol)
   Genes: WP_055105474.1

7. Phosphoribosyl-ATP pyrophosphatase, EC 3.6.1.31
   H2O + 1-(5-Phosphoribosyl)-ATP → H+ + Diphosphate + 1-(5-Phosphoribosyl)-AMP  (cytosol)
   Genes: WP_055105479.1

Genes: WP_055105474.1, WP_055105475.1, WP_055106511.1, WP_083484741.1, WP_055107205.1, WP_055105479.1, WP_055105420.1, WP_055105477.1, WP_055105480.1, WP_055105514.1

Subsystem: Histidine metabolism